Metabolic pathways - Streptomyces xanthii (part 2 of 10)
KEGG pathway sxn01100
Organism: Streptomyces xanthii (Prokaryotes > Bacteria > Actinomycetota > Streptomyces)
The steps and any description are KEGG's general ones. This genome's genes are matched to them by orthology.

## Histidine biosynthesis, PRPP => histidine (module M00026, complete in this genome)
(7) 3-(Imidazol-4-yl)-2-oxopropyl phosphate <=> L-Histidinol phosphate. L-Histidinol phosphate + 2-Oxoglutarate <=> 3-(Imidazol-4-yl)-2-oxopropyl phosphate + L-Glutamate (R03243, EC 2.6.1.9). Catalysed by histidinol-phosphate aminotransferase: hisC (IAG42_17530), IAG42_26375, IAG42_27525.
(8) L-Histidinol phosphate <=> L-Histidinol. L-Histidinol phosphate + H2O <=> L-Histidinol + Orthophosphate (R03013, EC 3.1.3.15). Catalysed by histidinol-phosphatase: hisN (IAG42_11710).
(9) L-Histidinol <=> L-Histidinal. L-Histidinol + NAD+ <=> L-Histidinal + NADH + H+ (R03012, EC 1.1.1.23). Catalysed by histidinol dehydrogenase: hisD (IAG42_26370).
(10) L-Histidinal <=> L-Histidine. L-Histidinal + H2O + NAD+ <=> L-Histidine + NADH + H+ (R01163, EC 1.1.1.23). Catalysed by histidinol dehydrogenase: hisD.

## Lysine biosynthesis, succinyl-DAP pathway, aspartate => lysine (module M00016, complete in this genome)
(1) L-Aspartate <=> 4-Phospho-L-aspartate. ATP + L-Aspartate <=> ADP + 4-Phospho-L-aspartate (R00480, EC 2.7.2.4). Catalysed by aspartate kinase: IAG42_18950, IAG42_37080.
(2) 4-Phospho-L-aspartate <=> L-Aspartate 4-semialdehyde. L-Aspartate 4-semialdehyde + Orthophosphate + NADP+ <=> 4-Phospho-L-aspartate + NADPH + H+ (R02291, EC 1.2.1.11). Catalysed by aspartate-semialdehyde dehydrogenase: IAG42_18955, IAG42_23440, IAG42_37085.
(3) L-Aspartate 4-semialdehyde <=> (2S,4S)-4-Hydroxy-2,3,4,5-tetrahydrodipicolinate. L-Aspartate 4-semialdehyde + Pyruvate <=> (2S,4S)-4-Hydroxy-2,3,4,5-tetrahydrodipicolinate + H2O (R10147, EC 4.3.3.7). Catalysed by 4-hydroxy-tetrahydrodipicolinate synthase: IAG42_01305, dapA (IAG42_08990), dapA (IAG42_27375).
(4) (2S,4S)-4-Hydroxy-2,3,4,5-tetrahydrodipicolinate <=> 2,3,4,5-Tetrahydrodipicolinate. 2,3,4,5-Tetrahydrodipicolinate + NAD+ + H2O <=> (2S,4S)-4-Hydroxy-2,3,4,5-tetrahydrodipicolinate + NADH + H+ (R04198, EC 1.17.1.8). Catalysed by 4-hydroxy-tetrahydrodipicolinate reductase: IAG42_09010. Alternatively: 2,3,4,5-Tetrahydrodipicolinate + NADP+ + H2O <=> (2S,4S)-4-Hydroxy-2,3,4,5-tetrahydrodipicolinate + NADPH + H+ (R04199, EC 1.17.1.8). Catalysed by 4-hydroxy-tetrahydrodipicolinate reductase: IAG42_09010.
(5) 2,3,4,5-Tetrahydrodipicolinate <=> N-Succinyl-2-L-amino-6-oxoheptanedioate. Succinyl-CoA + 2,3,4,5-Tetrahydrodipicolinate + H2O <=> CoA + N-Succinyl-2-L-amino-6-oxoheptanedioate (R04365, EC 2.3.1.117). Catalysed by 2,3,4,5-tetrahydropyridine-2,6-dicarboxylate N-succinyltransferase: dapD (IAG42_27360).
(6) N-Succinyl-2-L-amino-6-oxoheptanedioate <=> N-Succinyl-LL-2,6-diaminoheptanedioate. N-Succinyl-LL-2,6-diaminoheptanedioate + 2-Oxoglutarate <=> N-Succinyl-2-L-amino-6-oxoheptanedioate + L-Glutamate (R04475, EC 2.6.1.17). Catalysed by acetylornithine/N-succinyldiaminopimelate aminotransferase: IAG42_29205; N-succinyldiaminopimelate aminotransferase: IAG42_18765.
(7) N-Succinyl-LL-2,6-diaminoheptanedioate <=> LL-2,6-Diaminoheptanedioate. N-Succinyl-LL-2,6-diaminoheptanedioate + H2O <=> Succinate + LL-2,6-Diaminoheptanedioate (R02734, EC 3.5.1.18). Catalysed by succinyl-diaminopimelate desuccinylase: IAG42_12085, IAG42_32205.
(8) LL-2,6-Diaminoheptanedioate <=> meso-2,6-Diaminoheptanedioate (R02735, EC 5.1.1.7). Catalysed by diaminopimelate epimerase: IAG42_08755.
(9) meso-2,6-Diaminoheptanedioate <=> L-Lysine. meso-2,6-Diaminoheptanedioate <=> L-Lysine + CO2 (R00451, EC 4.1.1.20). Catalysed by diaminopimelate decarboxylase: lysA (IAG42_11145), IAG42_21010.

## Cobalamin biosynthesis, cobyrinate a,c-diamide => cobalamin (module M00122, complete in this genome)
(1) Cob(II)yrinate a,c diamide <=> Adenosyl cobyrinate a,c diamide. 2 ATP + 2 Cob(II)yrinate a,c diamide + [Reduced NADPH---hemoprotein reductase] <=> 2 Triphosphate + 2 Adenosyl cobyrinate a,c diamide + [Oxidized NADPH---hemoprotein reductase] (R12184, EC 2.5.1.17). Catalysed by cob(I)alamin adenosyltransferase: IAG42_11005; cob(I)alamin adenosyltransferase: cobO (IAG42_27545).
(2) Adenosyl cobyrinate a,c diamide <=> Adenosyl cobyrinate hexaamide. Adenosyl cobyrinate a,c diamide + 4 L-Glutamine + 4 ATP + 4 H2O <=> Adenosyl cobyrinate hexaamide + 4 L-Glutamate + 4 Orthophosphate + 4 ADP (R05225, EC 6.3.5.10). Catalysed by adenosylcobyric acid synthase: IAG42_27555.
(3) Adenosyl cobyrinate hexaamide <=> Adenosyl cobinamide. ATP + Adenosyl cobyrinate hexaamide + (R)-1-Aminopropan-2-ol <=> ADP + Orthophosphate + Adenosyl cobinamide (R07302, EC 6.3.1.10). Catalysed by adenosylcobinamide-phosphate synthase: IAG42_27560.
(4) Adenosyl cobinamide <=> Adenosyl cobinamide phosphate. Adenosyl cobinamide + ATP <=> Adenosyl cobinamide phosphate + ADP (R05221, EC 2.7.1.156). Catalysed by adenosylcobinamide kinase / adenosylcobinamide-phosphate guanylyltransferase: IAG42_25780. Alternatively: Adenosyl cobinamide + GTP <=> Adenosyl cobinamide phosphate + GDP (R06558, EC 2.7.1.156). Catalysed by adenosylcobinamide kinase / adenosylcobinamide-phosphate guanylyltransferase: IAG42_25780.
  Alternative to steps 3-4: Adenosyl cobyrinate hexaamide <=> Adenosyl cobinamide phosphate. Adenosyl cobyrinate hexaamide + D-1-Aminopropan-2-ol O-phosphate + ATP <=> Adenosyl cobinamide phosphate + ADP + Orthophosphate (R06529, EC 6.3.1.10). Catalysed by adenosylcobinamide-phosphate synthase: IAG42_27560.
(5) Adenosyl cobinamide phosphate <=> Adenosine-GDP-cobinamide. Adenosyl cobinamide phosphate + GTP <=> Adenosine-GDP-cobinamide + Diphosphate (R05222, EC 2.7.7.62). Catalysed by adenosylcobinamide kinase / adenosylcobinamide-phosphate guanylyltransferase: IAG42_25780.
(6) New starting compound: Dimethylbenzimidazole <=> N1-(5-Phospho-alpha-D-ribosyl)-5,6-dimethylbenzimidazole. Nicotinate D-ribonucleotide + Dimethylbenzimidazole <=> Nicotinate + N1-(5-Phospho-alpha-D-ribosyl)-5,6-dimethylbenzimidazole + H+ (R04148, EC 2.4.2.21). Catalysed by nicotinate-nucleotide--dimethylbenzimidazole phosphoribosyltransferase: cobT (IAG42_25770), cobT (IAG42_29325).
(7) N1-(5-Phospho-alpha-D-ribosyl)-5,6-dimethylbenzimidazole <=> alpha-Ribazole. N1-(5-Phospho-alpha-D-ribosyl)-5,6-dimethylbenzimidazole + H2O <=> alpha-Ribazole + Orthophosphate (R04594, EC 3.1.3.73). Catalysed by ribonuclease H / adenosylcobalamin/alpha-ribazole phosphatase: IAG42_25155.
(8) Adenosine-GDP-cobinamide + alpha-Ribazole <=> Cobamide coenzyme. Cobamide coenzyme + GMP <=> Adenosine-GDP-cobinamide + alpha-Ribazole (R05223, EC 2.7.8.26). Catalysed by adenosylcobinamide-GDP ribazoletransferase: cobS (IAG42_25750).

## Type II polyketide backbone biosynthesis, acyl-CoA + malonyl-CoA => polyketide (module M00778, complete in this genome)
(1) Malonyl-CoA <=> 3,5,7,9,11,13,15-Heptaoxo-hexadecanoyl-[acp]. 8 Malonyl-CoA + Acyl-carrier protein <=> 3,5,7,9,11,13,15-Heptaoxo-hexadecanoyl-[acp] + 8 CO2 + 8 CoA (R09258, EC 2.3.1.-). Catalysed by minimal PKS ketosynthase (KS/KS alpha): IAG42_35940, IAG42_36715; minimal PKS chain-length factor (CLF/KS beta): IAG42_35945, IAG42_36720; minimal PKS acyl carrier protein: IAG42_35935, IAG42_36725.
(2) 3,5,7,9,11,13,15-Heptaoxo-hexadecanoyl-[acp] <=> 7,9,12-Octaketide intermediate 1 (R09259). Catalysed by minimal PKS ketosynthase (KS/KS alpha): IAG42_35940, IAG42_36715; minimal PKS chain-length factor (CLF/KS beta): IAG42_35945, IAG42_36720; minimal PKS acyl carrier protein: IAG42_35935, IAG42_36725.
(3) 7,9,12-Octaketide intermediate 1 <=> 7,9,12-Octaketide intermediate 2. 7,9,12-Octaketide intermediate 1 + NADPH + H+ <=> 7,9,12-Octaketide intermediate 2 + NADP+ (R09262, EC 1.1.1.-). Catalysed by ketoreductase: IAG42_35975, fabG (IAG42_36835).
(4) 7,9,12-Octaketide intermediate 2 <=> 7,9,12-Octaketide intermediate 3. 7,9,12-Octaketide intermediate 2 <=> 7,9,12-Octaketide intermediate 3 + 2 H2O (R09265, EC 4.2.1.-). Catalysed by aromatase: IAG42_36000, IAG42_36435.
(5) 7,9,12-Octaketide intermediate 3 <=> Octaketide bicyclic intermediate. 7,9,12-Octaketide intermediate 3 <=> Octaketide bicyclic intermediate + H2O (R09305, EC 4.-.-.-). Catalysed by cyclase: IAG42_35960.
(6) From the substrate of step 1: Malonamoyl-[acyl-carrier protein] + Malonyl-CoA <=> 18-Carbamoyl-3,5,7,9,11,13,15,17-octaoxooctadecanoyl-[acp]. Malonamoyl-[acyl-carrier protein] + 8 Malonyl-CoA <=> 18-Carbamoyl-3,5,7,9,11,13,15,17-octaoxooctadecanoyl-[acp] + 8 CO2 + 8 CoA (R11516, EC 2.3.1.260). Catalysed by minimal PKS ketosynthase (KS/KS alpha): IAG42_35940, IAG42_36715; minimal PKS chain-length factor (CLF/KS beta): IAG42_35945, IAG42_36720; minimal PKS acyl carrier protein: IAG42_35935, IAG42_36725.
(7) 18-Carbamoyl-3,5,7,9,11,13,15,17-octaoxooctadecanoyl-[acp] <=> C-9 Reduced nonaketamide. 18-Carbamoyl-3,5,7,9,11,13,15,17-octaoxooctadecanoyl-[acp] + NADPH + H+ <=> C-9 Reduced nonaketamide + NADP+ (R06642, EC 1.1.1.-). Catalysed by ketoreductase: IAG42_35975, fabG.
(8) C-9 Reduced nonaketamide <=> Nonaketamide monocyclic intermediate. Reaction R09187. No gene is listed for this step.
(9) Nonaketamide monocyclic intermediate <=> Nonaketamide tricyclic intermediate. Reaction R09188. No gene is listed for this step.
(10) From the substrate of step 6: Malonyl-CoA <=> 3,5,7,9,11,13,15,17,19-Nonaoxo-eicosanoyl-[acp]. 10 Malonyl-CoA + Acyl-carrier protein <=> 3,5,7,9,11,13,15,17,19-Nonaoxo-eicosanoyl-[acp] + 10 CO2 + 10 CoA (R06643, EC 2.3.1.235, 2.3.1.-). Catalysed by minimal PKS ketosynthase (KS/KS alpha): IAG42_35940, IAG42_36715; minimal PKS chain-length factor (CLF/KS beta): IAG42_35945, IAG42_36720; minimal PKS acyl carrier protein: IAG42_35935, IAG42_36725.
(11) 3,5,7,9,11,13,15,17,19-Nonaoxo-eicosanoyl-[acp] <=> 7,9,12-Decaketide intermediate 1. Reaction R09260. No gene is listed for this step.
(12) 7,9,12-Decaketide intermediate 1 <=> 7,9,12-Decaketide intermediate 2. 7,9,12-Decaketide intermediate 1 + NADPH + H+ <=> 7,9,12-Decaketide intermediate 2 + NADP+ (R09263, EC 1.1.1.-). Catalysed by ketoreductase: IAG42_35975, fabG.
(13) 7,9,12-Decaketide intermediate 2 <=> 7,9,12-Decaketide intermediate 3. Reaction R09266. No gene is listed for this step.
(14) 7,9,12-Decaketide intermediate 3 <=> Deoxynogalonate. Reaction R09325. No gene is listed for this step.
(15) From the product of step 10: 3,5,7,9,11,13,15,17,19-Nonaoxo-eicosanoyl-[acp] <=> 7,12-Decaketide intermediate 1. 3,5,7,9,11,13,15,17,19-Nonaoxo-eicosanoyl-[acp] <=> 7,12-Decaketide intermediate 1 + H2O (R09268, EC 4.2.1.-). Catalysed by C7-C12 aromatase (ARO/CYC): IAG42_36050, IAG42_36830.
(16) 7,12-Decaketide intermediate 1 <=> Decaketide tricyclic intermediate. Reaction R09350. No gene is listed for this step.
(17) From the product of step 10: 3,5,7,9,11,13,15,17,19-Nonaoxo-eicosanoyl-[acp] <=> 9,14-Decaketide intermediate 1. Reaction R09269. No gene is listed for this step.

## Gluconeogenesis, oxaloacetate => fructose-6P (module M00003, complete in this genome)
(1) Oxaloacetate <=> Phosphoenolpyruvate. GTP + Oxaloacetate <=> GDP + Phosphoenolpyruvate + CO2 (R00431, EC 4.1.1.32). Catalysed by phosphoenolpyruvate carboxykinase (GTP): IAG42_12855. Alternatively: ITP + Oxaloacetate <=> IDP + Phosphoenolpyruvate + CO2 (R00726, EC 4.1.1.32). Catalysed by phosphoenolpyruvate carboxykinase (GTP): IAG42_12855.
(2) Phosphoenolpyruvate <=> 2-Phospho-D-glycerate. Reaction R00658 (eno), as in step 9 of module M00001.
(3) 2-Phospho-D-glycerate <=> 3-Phospho-D-glycerate. Reaction R01518 (IAG42_16200), as in step 8 of module M00001.
(4) 3-Phospho-D-glycerate <=> 3-Phospho-D-glyceroyl phosphate. Reaction R01512 (IAG42_27210), as in step 7 of module M00001.
(5) 3-Phospho-D-glyceroyl phosphate <=> D-Glyceraldehyde 3-phosphate. Reaction R01061 (IAG42_05010, gap), as in step 6 of module M00001.
(6) D-Glyceraldehyde 3-phosphate <=> Glycerone phosphate. Reaction R01015 (IAG42_27215), as in step 5 of module M00001.
(7) Glycerone phosphate + D-Glyceraldehyde 3-phosphate <=> D-Fructose 1,6-bisphosphate. Reaction R01068 (fbaA, IAG42_31860), as in step 4 of module M00001.
(8) D-Fructose 1,6-bisphosphate <=> D-Fructose 6-phosphate. D-Fructose 1,6-bisphosphate + H2O <=> D-Fructose 6-phosphate + Orthophosphate (R00762, EC 3.1.3.11). Catalysed by fructose-1,6-bisphosphatase II: glpX (IAG42_12505).

## C5 isoprenoid biosynthesis, non-mevalonate pathway (module M00096, complete in this genome)
(1) D-Glyceraldehyde 3-phosphate + Pyruvate <=> 1-Deoxy-D-xylulose 5-phosphate. Pyruvate + D-Glyceraldehyde 3-phosphate <=> 1-Deoxy-D-xylulose 5-phosphate + CO2 (R05636, EC 2.2.1.7). Catalysed by 1-deoxy-D-xylulose-5-phosphate synthase: IAG42_05295, IAG42_08085, IAG42_22425.
(2) 1-Deoxy-D-xylulose 5-phosphate <=> 2-C-Methyl-D-erythritol 4-phosphate. 2-C-Methyl-D-erythritol 4-phosphate + NADP+ <=> 1-Deoxy-D-xylulose 5-phosphate + NADPH + H+ (R05688, EC 1.1.1.267). Catalysed by 1-deoxy-D-xylulose-5-phosphate reductoisomerase: IAG42_09300.
(3) 2-C-Methyl-D-erythritol 4-phosphate <=> 4-(Cytidine 5'-diphospho)-2-C-methyl-D-erythritol. 2-C-Methyl-D-erythritol 4-phosphate + CTP <=> 4-(Cytidine 5'-diphospho)-2-C-methyl-D-erythritol + Diphosphate (R05633, EC 2.7.7.60). Catalysed by 2-C-methyl-D-erythritol 4-phosphate cytidylyltransferase: IAG42_16150.
(4) 4-(Cytidine 5'-diphospho)-2-C-methyl-D-erythritol <=> 2-Phospho-4-(cytidine 5'-diphospho)-2-C-methyl-D-erythritol. 4-(Cytidine 5'-diphospho)-2-C-methyl-D-erythritol + ATP <=> 2-Phospho-4-(cytidine 5'-diphospho)-2-C-methyl-D-erythritol + ADP (R05634, EC 2.7.1.148). Catalysed by 4-diphosphocytidyl-2-C-methyl-D-erythritol kinase: IAG42_20575.
(5) 2-Phospho-4-(cytidine 5'-diphospho)-2-C-methyl-D-erythritol <=> 2-C-Methyl-D-erythritol 2,4-cyclodiphosphate. 2-Phospho-4-(cytidine 5'-diphospho)-2-C-methyl-D-erythritol <=> 2-C-Methyl-D-erythritol 2,4-cyclodiphosphate + CMP (R05637, EC 4.6.1.12). Catalysed by 2-C-methyl-D-erythritol 2,4-cyclodiphosphate synthase: IAG42_16145.
(6) 2-C-Methyl-D-erythritol 2,4-cyclodiphosphate <=> 1-Hydroxy-2-methyl-2-butenyl 4-diphosphate. 2-C-Methyl-D-erythritol 2,4-cyclodiphosphate + 2 Reduced ferredoxin <=> 1-Hydroxy-2-methyl-2-butenyl 4-diphosphate + H2O + 2 Oxidized ferredoxin (R08689, EC 1.17.7.1). Catalysed by (E)-4-hydroxy-3-methylbut-2-enyl-diphosphate synthase: ispG (IAG42_05300), ispG (IAG42_09290). Alternatively: 1-Hydroxy-2-methyl-2-butenyl 4-diphosphate + H2O + Oxidized flavodoxin <=> 2-C-Methyl-D-erythritol 2,4-cyclodiphosphate + Reduced flavodoxin (R10859, EC 1.17.7.3). Catalysed by (E)-4-hydroxy-3-methylbut-2-enyl-diphosphate synthase: ispG.
(7) 1-Hydroxy-2-methyl-2-butenyl 4-diphosphate <=> Isopentenyl diphosphate. 1-Hydroxy-2-methyl-2-butenyl 4-diphosphate + 2 Reduced ferredoxin + 2 H+ <=> Isopentenyl diphosphate + 2 Oxidized ferredoxin + H2O (R05884, EC 1.17.7.4). Catalysed by 4-hydroxy-3-methylbut-2-en-1-yl diphosphate reductase: IAG42_12475.
(8) Isopentenyl diphosphate <=> Dimethylallyl diphosphate (R01123, EC 5.3.3.2). Catalysed by isopentenyl-diphosphate Delta-isomerase: idi (IAG42_05395).

## Heme biosynthesis, bacteria, glutamyl-tRNA => coproporphyrin III => heme (module M00926, complete in this genome)
(1) L-Glutamyl-tRNA(Glu) <=> (S)-4-Amino-5-oxopentanoate. L-Glutamyl-tRNA(Glu) + NADPH + H+ <=> (S)-4-Amino-5-oxopentanoate + tRNA(Glu) + NADP+ (R04109, EC 1.2.1.70). Catalysed by glutamyl-tRNA reductase: IAG42_19980.
(2) (S)-4-Amino-5-oxopentanoate <=> 5-Aminolevulinate. 5-Aminolevulinate <=> (S)-4-Amino-5-oxopentanoate (R02272, EC 5.4.3.8). Catalysed by glutamate-1-semialdehyde 2,1-aminomutase: IAG42_07210, hemL (IAG42_15015).
(3) 5-Aminolevulinate <=> Porphobilinogen. 2 5-Aminolevulinate <=> Porphobilinogen + 2 H2O (R00036, EC 4.2.1.24). Catalysed by porphobilinogen synthase: hemB (IAG42_19995).
(4) Porphobilinogen <=> Hydroxymethylbilane. 4 Porphobilinogen + H2O <=> Hydroxymethylbilane + 4 Ammonia (R00084, EC 2.5.1.61). Catalysed by hydroxymethylbilane synthase: hemC (IAG42_19985).
(5) Hydroxymethylbilane <=> Uroporphyrinogen III. Hydroxymethylbilane <=> Uroporphyrinogen III + H2O (R03165, EC 4.2.1.75). Catalysed by uroporphyrinogen-III synthase: IAG42_21615; uroporphyrinogen III methyltransferase / synthase: IAG42_19990.
(6) Uroporphyrinogen III <=> Coproporphyrinogen III. Uroporphyrinogen III <=> Coproporphyrinogen III + 4 CO2 (R03197, EC 4.1.1.37). Catalysed by uroporphyrinogen decarboxylase: hemE (IAG42_08030).
(7) Coproporphyrinogen III <=> Coproporphyrin III. Coproporphyrinogen III + 3 Oxygen <=> Coproporphyrin III + 3 Hydrogen peroxide (R04178, EC 1.3.3.15). Catalysed by protoporphyrinogen/coproporphyrinogen III oxidase: hemG (IAG42_08015).
(8) Coproporphyrin III <=> Fe-coproporphyrin III. Fe-coproporphyrin III + 2 H+ <=> Coproporphyrin III + Fe2+ (R11329, EC 4.99.1.9). Catalysed by protoporphyrin/coproporphyrin ferrochelatase: IAG42_08445.
(9) Fe-coproporphyrin III <=> Heme. Fe-coproporphyrin III + 2 Hydrogen peroxide <=> Heme + 2 CO2 + 4 H2O (R11522, EC 1.3.98.5). Catalysed by hydrogen peroxide-dependent heme synthase: IAG42_08010.

## Deoxyribonucleotide biosynthesis, ADP/GDP/CDP/UDP => dATP/dGTP/dCTP/dUTP (module M00053, complete in this genome)
(1) ADP <=> dADP. dADP + Thioredoxin disulfide + H2O <=> Thioredoxin + ADP (R02017, EC 1.17.4.1). Catalysed by ribonucleoside-diphosphate reductase alpha chain: IAG42_08690, IAG42_11615; ribonucleoside-diphosphate reductase beta chain: IAG42_11620.
(2) dADP <=> dATP. ATP + dADP <=> ADP + dATP (R01137, EC 2.7.4.6). Catalysed by nucleoside-diphosphate kinase: ndk (IAG42_23625).
(3) New starting compound: GDP <=> dGDP. dGDP + Thioredoxin disulfide + H2O <=> GDP + Thioredoxin (R02019, EC 1.17.4.1). Catalysed by ribonucleoside-diphosphate reductase alpha chain: IAG42_08690, IAG42_11615; ribonucleoside-diphosphate reductase beta chain: IAG42_11620.
(4) dGDP <=> dGTP. ATP + dGDP <=> ADP + dGTP (R01857, EC 2.7.4.6). Catalysed by nucleoside-diphosphate kinase: ndk.
(5) New starting compound: CDP <=> dCDP. dCDP + Thioredoxin disulfide + H2O <=> Thioredoxin + CDP (R02024, EC 1.17.4.1). Catalysed by ribonucleoside-diphosphate reductase alpha chain: IAG42_08690, IAG42_11615; ribonucleoside-diphosphate reductase beta chain: IAG42_11620.
(6) dCDP <=> dCTP. ATP + dCDP <=> ADP + dCTP (R02326, EC 2.7.4.6). Catalysed by nucleoside-diphosphate kinase: ndk.
(7) New starting compound: UDP <=> dUDP. dUDP + Thioredoxin disulfide + H2O <=> Thioredoxin + UDP (R02018, EC 1.17.4.1). Catalysed by ribonucleoside-diphosphate reductase alpha chain: IAG42_08690, IAG42_11615; ribonucleoside-diphosphate reductase beta chain: IAG42_11620.
(8) dUDP <=> dUTP. ATP + dUDP <=> ADP + dUTP (R02331, EC 2.7.4.6). Catalysed by nucleoside-diphosphate kinase: ndk.

## Nogalavinone/aklavinone biosynthesis, deoxynogalonate/deoxyaklanonate => nogalavinone/aklavinone (module M00781, complete in this genome)
(1) Deoxynogalonate <=> Nogalonate. Deoxynogalonate + Oxygen <=> Nogalonate + H2O (R09327, EC 1.13.12.22). Catalysed by deoxynogalonate / 12-deoxyaklanonic acid monooxygenase: IAG42_36425, IAG42_36735.
(2) Nogalonate <=> Methyl nogalonate. Nogalonate + S-Adenosyl-L-methionine <=> Methyl nogalonate + S-Adenosyl-L-homocysteine (R06675, EC 2.1.1.-). Catalysed by O-methyltransferase / aklanonic acid methyltransferase: IAG42_36855.
(3) Methyl nogalonate <=> Nogalaviketone (R09328, EC 5.5.1.26). Catalysed by nogalonic acid methyl ester cyclase / aklanonic acid methyl ester cyclase: IAG42_36860.
(4) Nogalaviketone <=> Nogalavinone. Nogalaviketone + NADPH + H+ <=> Nogalavinone + NADP+ (R09329, EC 1.1.1.-). Catalysed by nogalaviketone/aklaviketone reductase: IAG42_36850.
(5) New starting compound: 12-Deoxyaklanonic acid <=> Aklanonate. 12-Deoxyaklanonic acid + Oxygen <=> Aklanonate + H2O (R06679, EC 1.13.12.-). Catalysed by deoxynogalonate / 12-deoxyaklanonic acid monooxygenase: IAG42_36425, IAG42_36735.
(6) Aklanonate <=> Methyl aklanonate. Aklanonate + S-Adenosyl-L-methionine <=> Methyl aklanonate + S-Adenosyl-L-homocysteine (R06680, EC 2.1.1.288). Catalysed by O-methyltransferase / aklanonic acid methyltransferase: IAG42_36855.
(7) Methyl aklanonate <=> Aklaviketone (R06681, EC 5.5.1.23). Catalysed by nogalonic acid methyl ester cyclase / aklanonic acid methyl ester cyclase: IAG42_36860.
(8) Aklaviketone <=> Aklavinone. Aklaviketone + NADPH + H+ <=> Aklavinone + NADP+ (R06682, EC 1.1.1.362). Catalysed by nogalaviketone/aklaviketone reductase: IAG42_36850.

## Siroheme biosynthesis, glutamyl-tRNA => siroheme (module M00846, complete in this genome)
(1) L-Glutamyl-tRNA(Glu) <=> (S)-4-Amino-5-oxopentanoate. Reaction R04109 (IAG42_19980), as in step 1 of module M00926.
(2) (S)-4-Amino-5-oxopentanoate <=> 5-Aminolevulinate. Reaction R02272 (IAG42_07210, hemL), as in step 2 of module M00926.
(3) 5-Aminolevulinate <=> Porphobilinogen. Reaction R00036 (hemB), as in step 3 of module M00926.
(4) Porphobilinogen <=> Hydroxymethylbilane. Reaction R00084 (hemC), as in step 4 of module M00926.
(5) Hydroxymethylbilane <=> Uroporphyrinogen III. Reaction R03165 (IAG42_21615, IAG42_19990), as in step 5 of module M00926.
(6) Uroporphyrinogen III <=> Precorrin 2. 2 S-Adenosyl-L-methionine + Uroporphyrinogen III <=> 2 S-Adenosyl-L-homocysteine + Precorrin 2 (R03194, EC 2.1.1.107). Catalysed by uroporphyrin-III C-methyltransferase / precorrin-2 dehydrogenase / sirohydrochlorin ferrochelatase: cobA (IAG42_29330); uroporphyrinogen III methyltransferase / synthase: IAG42_19990.
(7) Precorrin 2 <=> Sirohydrochlorin. Precorrin 2 + NAD+ <=> Sirohydrochlorin + NADH + H+ (R03947, EC 1.3.1.76). Catalysed by uroporphyrin-III C-methyltransferase / precorrin-2 dehydrogenase / sirohydrochlorin ferrochelatase: cobA.
(8) Sirohydrochlorin <=> Siroheme. Siroheme + 2 H+ <=> Fe2+ + Sirohydrochlorin (R02864, EC 4.99.1.4). Catalysed by uroporphyrin-III C-methyltransferase / precorrin-2 dehydrogenase / sirohydrochlorin ferrochelatase: cobA.

## NAD biosynthesis, aspartate => quinolinate => NAD (module M00115, complete in this genome)
(1) L-Aspartate <=> Iminoaspartate. L-Aspartate + Oxygen <=> Iminoaspartate + Hydrogen peroxide (R00481, EC 1.4.3.16). Catalysed by L-aspartate oxidase: IAG42_19715. Alternatively: L-Aspartate + NAD+ <=> Iminoaspartate + NADH + H+ (R07410, EC 1.4.1.21). Catalysed by aspartate dehydrogenase: IAG42_28765. Alternatively: L-Aspartate + NADP+ <=> Iminoaspartate + NADPH + H+ (R07407, EC 1.4.1.21). Catalysed by aspartate dehydrogenase: IAG42_28765.
(2) Iminoaspartate <=> Quinolinate. Quinolinate + 2 H2O + Orthophosphate <=> Iminoaspartate + Glycerone phosphate (R04292, EC 2.5.1.72). Catalysed by quinolinate synthase: nadA (IAG42_25830).
(3) Quinolinate <=> Nicotinate D-ribonucleotide. Nicotinate D-ribonucleotide + Diphosphate + CO2 <=> Quinolinate + 5-Phospho-alpha-D-ribose 1-diphosphate (R03348, EC 2.4.2.19). Catalysed by nicotinate-nucleotide pyrophosphorylase (carboxylating): IAG42_19720.
(4) Nicotinate D-ribonucleotide <=> Deamino-NAD+. ATP + Nicotinate D-ribonucleotide <=> Diphosphate + Deamino-NAD+ (R03005, EC 2.7.7.18). Catalysed by nicotinate-nucleotide adenylyltransferase: IAG42_23765.
(5) Deamino-NAD+ <=> NAD+. ATP + Deamino-NAD+ + L-Glutamine + H2O <=> AMP + Diphosphate + NAD+ + L-Glutamate (R00257, EC 6.3.5.1). Catalysed by NAD+ synthase (glutamine-hydrolysing): IAG42_07610.

## UDP-MurNAc biosynthesis, Fru-6P => UDP-MurNAc (module M00995, complete in this genome)
(1) D-Fructose 6-phosphate <=> D-Glucosamine 6-phosphate. L-Glutamine + D-Fructose 6-phosphate <=> L-Glutamate + D-Glucosamine 6-phosphate (R00768, EC 2.6.1.16). Catalysed by glutamine---fructose-6-phosphate transaminase (isomerizing): glmS (IAG42_14085), glmS (IAG42_22655).
(2) D-Glucosamine 6-phosphate <=> alpha-D-Glucosamine 1-phosphate. alpha-D-Glucosamine 1-phosphate <=> D-Glucosamine 6-phosphate (R02060, EC 5.4.2.10). Catalysed by phosphoglucosamine mutase: IAG42_14105.
(3) alpha-D-Glucosamine 1-phosphate <=> N-Acetyl-alpha-D-glucosamine 1-phosphate. Acetyl-CoA + alpha-D-Glucosamine 1-phosphate <=> CoA + N-Acetyl-alpha-D-glucosamine 1-phosphate (R05332, EC 2.3.1.157). Catalysed by bifunctional UDP-N-acetylglucosamine pyrophosphorylase / glucosamine-1-phosphate N-acetyltransferase: glmU (IAG42_20690).
(4) N-Acetyl-alpha-D-glucosamine 1-phosphate <=> UDP-N-acetyl-alpha-D-glucosamine. UTP + N-Acetyl-alpha-D-glucosamine 1-phosphate <=> Diphosphate + UDP-N-acetyl-alpha-D-glucosamine (R00416, EC 2.7.7.23). Catalysed by bifunctional UDP-N-acetylglucosamine pyrophosphorylase / glucosamine-1-phosphate N-acetyltransferase: glmU.
(5) UDP-N-acetyl-alpha-D-glucosamine <=> UDP-N-acetyl-3-(1-carboxyvinyl)-D-glucosamine. Phosphoenolpyruvate + UDP-N-acetyl-alpha-D-glucosamine <=> UDP-N-acetyl-3-(1-carboxyvinyl)-D-glucosamine + Orthophosphate (R00660, EC 2.5.1.7). Catalysed by UDP-N-acetylglucosamine 1-carboxyvinyltransferase: IAG42_08155, murA (IAG42_21665).
(6) UDP-N-acetyl-3-(1-carboxyvinyl)-D-glucosamine <=> UDP-N-acetylmuramate. UDP-N-acetylmuramate + NAD+ <=> UDP-N-acetyl-3-(1-carboxyvinyl)-D-glucosamine + NADH + H+ (R03191, EC 1.3.1.98). Catalysed by UDP-N-acetylmuramate dehydrogenase: IAG42_14440. Alternatively: UDP-N-acetylmuramate + NADP+ <=> UDP-N-acetyl-3-(1-carboxyvinyl)-D-glucosamine + NADPH + H+ (R03192, EC 1.3.1.98). Catalysed by UDP-N-acetylmuramate dehydrogenase: IAG42_14440.

## Threonine biosynthesis, aspartate => homoserine => threonine (module M00018, complete in this genome)
(1) L-Aspartate <=> 4-Phospho-L-aspartate. Reaction R00480 (IAG42_18950, IAG42_37080), as in step 1 of module M00016.
(2) 4-Phospho-L-aspartate <=> L-Aspartate 4-semialdehyde. Reaction R02291 (IAG42_18955, IAG42_23440, IAG42_37085), as in step 2 of module M00016.
(3) L-Aspartate 4-semialdehyde <=> L-Homoserine. L-Homoserine + NAD+ <=> L-Aspartate 4-semialdehyde + NADH + H+ (R01773, EC 1.1.1.3). Catalysed by homoserine dehydrogenase: IAG42_11140. Alternatively: L-Homoserine + NADP+ <=> L-Aspartate 4-semialdehyde + NADPH + H+ (R01775, EC 1.1.1.3). Catalysed by homoserine dehydrogenase: IAG42_11140.
(4) L-Homoserine <=> O-Phospho-L-homoserine. ATP + L-Homoserine <=> ADP + O-Phospho-L-homoserine (R01771, EC 2.7.1.39). Catalysed by homoserine kinase: IAG42_11130.
(5) O-Phospho-L-homoserine <=> L-Threonine. O-Phospho-L-homoserine + H2O <=> L-Threonine + Orthophosphate (R01466, EC 4.2.3.1). Catalysed by threonine synthase: IAG42_11135, IAG42_12305, IAG42_15935.

## Purine degradation, xanthine => urea (module M00546, complete in this genome)
(1) Xanthine <=> Urate. Xanthine + NAD+ + H2O <=> Urate + NADH + H+ (R02103, EC 1.17.1.4). Catalysed by xanthine dehydrogenase YagR molybdenum-binding subunit: IAG42_31310; xanthine dehydrogenase YagS FAD-binding subunit: IAG42_31305; xanthine dehydrogenase small subunit: IAG42_07235; xanthine dehydrogenase large subunit: xdhB (IAG42_07230); xanthine dehydrogenase YagT iron-sulfur-binding subunit: IAG42_31300.
(2) Urate <=> 5-Hydroxyisourate. Urate + Oxygen + H2O <=> 5-Hydroxyisourate + Hydrogen peroxide (R02106, EC 1.7.3.3). Catalysed by urate oxidase: pucL (IAG42_07000), pucL (IAG42_33225).
(3) 5-Hydroxyisourate <=> 5-Hydroxy-2-oxo-4-ureido-2,5-dihydro-1H-imidazole-5-carboxylate. 5-Hydroxyisourate + H2O <=> 5-Hydroxy-2-oxo-4-ureido-2,5-dihydro-1H-imidazole-5-carboxylate (R06601, EC 3.5.2.17). Catalysed by 5-hydroxyisourate hydrolase: uraH (IAG42_07005).
(4) 5-Hydroxy-2-oxo-4-ureido-2,5-dihydro-1H-imidazole-5-carboxylate <=> (S)-Allantoin. 5-Hydroxy-2-oxo-4-ureido-2,5-dihydro-1H-imidazole-5-carboxylate <=> (S)-Allantoin + CO2 (R06604, EC 4.1.1.97). Catalysed by 2-oxo-4-hydroxy-4-carboxy-5-ureidoimidazoline decarboxylase: uraD (IAG42_22670); 2-oxo-4-hydroxy-4-carboxy-5-ureidoimidazoline decarboxylase: uraD (IAG42_07010), IAG42_13410.
(5) (S)-Allantoin <=> Allantoate. (S)-Allantoin + H2O <=> Allantoate (R02425, EC 3.5.2.5). Catalysed by allantoinase: allB (IAG42_06820).
(6) Allantoate <=> Urea. Allantoate + H2O <=> (S)-Ureidoglycolate + Urea (R02422, EC 3.5.3.4). Catalysed by allantoicase: alc (IAG42_23415).

## Pyrimidine deoxyribonucleotide biosynthesis, UDP => dTTP (module M00938, complete in this genome)
(1) UDP <=> dUDP. Reaction R02018 (IAG42_08690, IAG42_11615, IAG42_11620), as in step 7 of module M00053.
(2) dUDP <=> dUTP. Reaction R02331 (ndk), as in step 8 of module M00053.
(3) dUTP <=> dUMP. dUTP + H2O <=> dUMP + Diphosphate (R02100, EC 3.6.1.23). Catalysed by dUTP diphosphatase: dut (IAG42_08400).
(4) dUMP <=> dTMP. dUMP + 5,10-Methylenetetrahydrofolate <=> Dihydrofolate + dTMP (R02101, EC 2.1.1.45). Catalysed by thymidylate synthase: IAG42_36185.
(5) dTMP <=> dTDP. ATP + dTMP <=> ADP + dTDP (R02094, EC 2.7.4.9). Catalysed by dTMP kinase: IAG42_19420.
(6) dTDP <=> dTTP. ATP + dTDP <=> ADP + dTTP (R02093, EC 2.7.4.6). Catalysed by nucleoside-diphosphate kinase: ndk.

## Adenine ribonucleotide degradation, AMP => Urate (module M00958, complete in this genome)
(1) AMP <=> IMP. Reaction R00181. No gene is listed for this step.
(2) IMP <=> Inosine. IMP + H2O <=> Inosine + Orthophosphate (R01126, EC 3.1.3.5). Catalysed by 5'-nucleotidase: IAG42_16440; 5'-nucleotidase: IAG42_22205; 5'/3'-nucleotidase: IAG42_36115.
(3) From the substrate of step 1: AMP <=> Adenosine. AMP + H2O <=> Adenosine + Orthophosphate (R00183, EC 3.1.3.5). Catalysed by 5'-nucleotidase: IAG42_16440; 5'-nucleotidase: IAG42_22205; 5'/3'-nucleotidase: IAG42_36115.
